One subsystem of AGORA2 Bifidobacterium longum DJO10A, a genome-scale metabolic model of Bifidobacterium longum DJO10A, version 2.01: 8 reactions and 6 genes.

reaction | equation | compartment | EC | gene rule | PMID
Erythrose 4-phosphate dehydrogenase | D-Erythrose 4-phosphate + Water + Nicotinamide adenine dinucleotide <=> 4-Phospho-D-erythronate + 2 proton + Nicotinamide adenine dinucleotide - reduced | cytosol | 1.2.1.72 | 6666666.58915.peg.255 | -
Pyridoxine biosynthesis glutamine amidotransferase | Glyceraldehyde 3-phosphate + L-glutamine + D-ribulose 5-phosphate(2-) => L-glutamate + 3 Water + proton + hydrogenphosphate + Pyridoxal 5-phosphate | cytosol | 2.4.2.- | 6666666.58915.peg.941 or 6666666.58915.peg.940 | -
O-Phospho-4-hydroxy-L-threonine:2-oxoglutarate aminotransferase | L-glutamate + 2-Oxo-3-hydroxy-4-phosphobutanoate <=> 2-Oxoglutarate + O-Phospho-4-hydroxy-L-threonine | cytosol | 2.6.1.52 | 6666666.58915.peg.1844 | -
4-Hydroxy-L-threonine synthase | Water + O-Phospho-4-hydroxy-L-threonine => 4-Hydroxy-L-threonine + hydrogenphosphate | cytosol | 4.2.3.1 | 6666666.58915.peg.821 | -
Pyridoxamine Kinase | ATP + Pyridoxamine => ADP + proton + Pyridoxamine 5-phosphate | cytosol | 2.7.1.35 | 6666666.58915.peg.711 | -
Pyridoxine Kinase | ATP + Pyridoxine => ADP + proton + Pyridoxine 5-phosphate | cytosol | 2.7.1.35 | 6666666.58915.peg.711 | -
Pyridoxine:Oxygen Oxidoreductase (Deaminating) irreversible | O2 + Pyridoxine => Hydrogen peroxide + Pyridoxal | cytosol | - | - | -
Pyridoxal Kinase | ATP + Pyridoxal => ADP + proton + Pyridoxal 5-phosphate | cytosol | 2.7.1.35 | 6666666.58915.peg.711 | -

Genes: 6666666.58915.peg.821, 6666666.58915.peg.255, 6666666.58915.peg.1844, 6666666.58915.peg.941, 6666666.58915.peg.940, 6666666.58915.peg.711

Subsystem: Vitamin B6 metabolism